A KEGG organism pathway
Organism: Vibrio cholerae O49 1154-74 (Prokaryotes > Bacteria > other Gammaproteobacteria > Vibrio)
Genes are placed on KEGG's reference pathway by orthology. The organism may not use every step.

Reactions
UDP-glucose <=> UDP-glucuronate. UDP-glucose + H2O + 2 NAD+ <=> UDP-glucuronate + 2 NADH + 2 H+ (R00286, EC 1.1.1.22). Catalysed by UDPglucose 6-dehydrogenase: VAA049_2184.
D-Glucose 1-phosphate => UDP-glucose. UTP + D-Glucose 1-phosphate <=> Diphosphate + UDP-glucose (R00289, EC 2.7.7.9). Catalysed by UTP--glucose-1-phosphate uridylyltransferase: galU (VAA049_3281).
3-Dehydro-L-gulonate 6-phosphate => L-Xylulose 5-phosphate. 3-Dehydro-L-gulonate 6-phosphate + H+ <=> L-Xylulose 5-phosphate + CO2 (R07125, EC 4.1.1.85). Catalysed by 3-dehydro-L-gulonate-6-phosphate decarboxylase: VAA049_1679.
D-Ribulose 5-phosphate <=> D-Xylulose 5-phosphate (R01529, EC 5.1.3.1). Catalysed by ribulose-phosphate 3-epimerase: rpe (VAA049_273).
L-Ribulose 5-phosphate <=> L-Xylulose 5-phosphate (R03244, EC 5.1.3.22). Catalysed by L-ribulose-5-phosphate 3-epimerase: VAA049_1680.
L-Ribulose 5-phosphate <=> D-Xylulose 5-phosphate (R05850, EC 5.1.3.4). Catalysed by L-ribulose-5-phosphate 4-epimerase: VAA049_1677.

Name of this pathway: Pentose and glucuronate interconversions - Vibrio cholerae O49 1154-74
KEGG pathway vcx00040
Class: Metabolism > Carbohydrate metabolism
